Ubiquinone and other terpenoid-quinone biosynthesis in Salmonella enterica subsp enterica serovar Enteritidis str LA5
Subsystem of AGORA2 Salmonella enterica subsp enterica serovar Enteritidis str LA5, a genome-scale metabolic model of Salmonella enterica subsp enterica serovar Enteritidis str LA5, version 2.01. It holds 24 reactions and 19 genes.

reaction | equation | compartment | EC | gene rule | PMID
oxidoreductase | 2-Octaprenyl-3-methyl-6-methoxy-1,4-benzoquinone + Nicotinamide adenine dinucleotide phosphate - reduced + O2 → Water + Nicotinamide adenine dinucleotide phosphate + 2-Octaprenyl-3-methyl-5-hydroxy-6-methoxy-1,4-benzoquinone | cytosol | 1.14.13.- | 1147754.3.3743_16.peg | -
3-demethylubiquinone-9 3-o-methyltransferase | S-Adenosyl-L-methionine + 2-Octaprenyl-3-methyl-5-hydroxy-6-methoxy-1,4-benzoquinone ⇌ S-Adenosyl-L-homocysteine + Ubiquinone-8 | cytosol | 2.1.1.64 | 1147754.3.262_11.peg or 1147754.3.262_11.peg or 1147754.3.2887_11.peg or 1147754.3.2887_11.peg | -
S-adenosylmethione:2-demthylmenaquinone methyltransferase (menaquinone 8) | 2-Demethylmenaquinone 8 + S-Adenosyl-L-methionine ⇌ S-Adenosyl-L-homocysteine + proton + Menaquinone 8 | cytosol | - | 1147754.3.3326.peg | -
S-adenosylmethione:2-demthylmenaquinole methyltransferase (menaquinone 8) | 2-Demethylmenaquinol 8 + S-Adenosyl-L-methionine → S-Adenosyl-L-homocysteine + proton + Menaquinol 8 | cytosol | 2.1.1.163 | - | -
Chorismate pyruvate lyase | chorismate → 4-hydroxybenzoate + Pyruvate | cytosol | 4.1.3.40 | 1147754.3.2480_1.peg | -
Hydroxybenzoate octaprenyltransferase | 4-hydroxybenzoate + all-trans-Octaprenyl diphosphate → 3-Octaprenyl-4-hydroxybenzoate + Diphosphate | cytosol | 2.5.1.39 | 1147754.3.2481_4.peg | -
Octaprenyl-hydroxybenzoate decarboxylase | 3-Octaprenyl-4-hydroxybenzoate + proton → 2-Octaprenylphenol + Carbon dioxide | cytosol | 4.1.1.- | 1147754.3.3318_6.peg | -
R04987 | 2-Octaprenylphenol + proton + Nicotinamide adenine dinucleotide phosphate - reduced + O2 → 2-Octaprenyl-6-hydroxyphenol + Water + Nicotinamide adenine dinucleotide phosphate | cytosol | 1.14.13.- | 1147754.3.2743.peg | -
2-octaprenyl-6-hydroxyphenol methylase | 2-Octaprenyl-6-hydroxyphenol + S-Adenosyl-L-methionine → 2-Octaprenyl-6-methoxyphenol + S-Adenosyl-L-homocysteine + proton | cytosol | 2.1.1.222, 2.1.1.64 | 1147754.3.262_11.peg or 1147754.3.262_11.peg or 1147754.3.2887_11.peg or 1147754.3.2887_11.peg | -
2-octaprenyl-6-methoxyphenol hydroxylase | 2-Octaprenyl-6-methoxyphenol + O2 → 2-Octaprenyl-6-methoxy-1,4-benzoquinone + Water | cytosol | 1.14.13.- | 1147754.3.2744.peg | -
2-octaprenyl-6-methoxyphenol hydroxylase (anaerobic) | 2-Octaprenyl-6-methoxyphenol + 2 ATP + 3 Water + Nicotinamide adenine dinucleotide → 2-Octaprenyl-6-methoxy-1,4-benzoquinol + 2 ADP + 3 proton + Nicotinamide adenine dinucleotide - reduced + 2 hydrogenphosphate | cytosol | 1.14.13.- | - | -
2-Octaprenyl-6-methoxy-benzoquinol methylase | 2-Octaprenyl-6-methoxy-1,4-benzoquinol + S-Adenosyl-L-methionine → 2-Octaprenyl-3-methyl-6-methoxy- 1,4-benzoquinol + S-Adenosyl-L-homocysteine + proton | cytosol | 2.1.1.201 | - | -
2-Octaprenyl-3-methyl-6-methoxy-1,4-benzoquinol hydroxylase (anaerobic) | 2-Octaprenyl-3-methyl-6-methoxy- 1,4-benzoquinol + 2 ATP + 3 Water + Nicotinamide adenine dinucleotide → 2-Octaprenyl-3-methyl-5-hydroxy-6-methoxy-1,4-benzoquinol + 2 ADP + 3 proton + Nicotinamide adenine dinucleotide - reduced + 2 hydrogenphosphate | cytosol | 1.14.13.- | - | -
3-Dimethylubiquinonol 3-methyltransferase | 2-Octaprenyl-3-methyl-5-hydroxy-6-methoxy-1,4-benzoquinol + S-Adenosyl-L-methionine → S-Adenosyl-L-homocysteine + proton + Ubiquinol-8 | cytosol | 2.1.1.64 | - | -
2-Octaprenylphenol hydroxylase (anaerobic) | 2-Octaprenylphenol + 2 ATP + 3 Water + Nicotinamide adenine dinucleotide → 2-Octaprenyl-6-hydroxyphenol + 2 ADP + 3 proton + Nicotinamide adenine dinucleotide - reduced + 2 hydrogenphosphate | cytosol | - | - | -
isochorismate synthase | chorismate ⇌ Isochorismate | cytosol | 5.4.99.6 | 1147754.3.134.peg | -
2-succinyl-5-enolpyruvyl-6-hydroxy-3-cyclohexene-1-carboxylic-acid synthase | 2-Oxoglutarate + proton + Isochorismate → 2-Succinyl-5-enolpyruvyl-6-hydroxy-3-cyclohexene-1-carboxylate + Carbon dioxide | cytosol | 2.2.1.9 | 1147754.3.133.peg | -
2-succinyl-6-hydroxy-2,4-cyclohexadiene-1-carboxylate synthase | 2-Succinyl-5-enolpyruvyl-6-hydroxy-3-cyclohexene-1-carboxylate → 2-Succinyl-6-hydroxy-2,4-cyclohexadiene-1-carboxylate + Pyruvate | cytosol | 4.2.99.20 | 1147754.3.132.peg | -
O-succinylbenzoate-CoA synthase | 2-Succinyl-6-hydroxy-2,4-cyclohexadiene-1-carboxylate → Water + o-Succinylbenzoate | cytosol | 4.2.1.- | 1147754.3.130.peg | -
o-succinylbenzoate-CoA ligase | ATP + Coenzyme A + o-Succinylbenzoate → AMP + Diphosphate + O-Succinylbenzoyl-CoA | cytosol | 6.2.1.26 | 1147754.3.129.peg | -
1,4-dihydroxy-2-naphthoyl-CoA synthase | proton + O-Succinylbenzoyl-CoA → 1,4-Dihydroxy-2-naphthoyl-CoA + Water | cytosol | - | SELA5_RS00750 or SELA5_RS14005 | -
1,4-dihydroxy-2-naphthoyl-CoA hydrolase | 1,4-Dihydroxy-2-naphthoyl-CoA + Water → Coenzyme A + 1,4-Dihydroxy-2-naphthoate + proton | cytosol | - | 1147754.3.569.peg | -
1,4-dihydroxy-2-naphthoate octaprenyltransferase | 1,4-Dihydroxy-2-naphthoate + all-trans-Octaprenyl diphosphate → 2-Demethylmenaquinone 8 + Carbon dioxide + proton + Diphosphate | cytosol | - | 1147754.3.2345.peg | -
naphthoate synthase | O-Succinylbenzoyl-CoA → Coenzyme A + 1,4-Dihydroxy-2-naphthoate | cytosol | 4.1.3.36 | 1147754.3.131.peg | -